One subsystem of Model Exported from COBRA Toolbox (emilpaulitz/PCM), a genome-scale metabolic model of an organism or community that the file does not name: 5 reactions.

- Glutamate + H+, proton + 0.447731 prot_standard => 4-Aminobutanoate + CO2, carbon dioxide in the chloroplast. L-glutamate 1-carboxy-lyase (4-aminobutanoate-forming) (EC 4.1.1.15), no gene assigned. Evidence and GPR from Uniprot or BRENDA
- alpha-Ketoglutarate, 2-Oxoglutarate + H+, proton + 4-Aminobutanoate + 0.447731 prot_standard => Glutamate + Succinate semialdehyde in the chloroplast. 4-aminobutanoate:2-oxoglutarate aminotransferase (EC 2.6.1.19), no gene assigned. Evidence and GPR from Uniprot or BRENDA
- Glutamate + Succinate semialdehyde + 0.447731 prot_standard => alpha-Ketoglutarate, 2-Oxoglutarate + H+, proton + 4-Aminobutanoate in the chloroplast. 4-aminobutanoate:2-oxoglutarate aminotransferase (reversible) (EC 2.6.1.19), no gene assigned. Evidence and GPR from Uniprot or BRENDA
- H2O, water + Succinate semialdehyde + NAD+ + 0.447731 prot_standard => NADH + Succinate + H+, proton in the chloroplast. succinate-semialdehyde:NAD+ oxidoreductase (EC 1.2.1.16, 1.2.1.24), no gene assigned. Evidence and GPR from Uniprot or BRENDA
- Succinate + Quinone + 0.447731 prot_standard => 2 H+, proton + Hydroquinone + Fumarate in the chloroplast. succinate:quinone oxidoreductase (EC 1.3.5.1), no gene assigned. Imported from aragem model, gpr from Uniprot

Subsystem: Butanoate metabolism